One subsystem of NT5042 (franciscozorrilla/melanie_screen_GEMs), a genome-scale metabolic model of an organism or community that the file does not name: 4 reactions and 5 genes.
The model file names no subsystems; reactions are grouped by the subsystem or pathway that their identifiers have in BiGG, VMH, KEGG or MetaCyc, so a group may be only a fragment of its pathway.

reaction | equation | compartment | EC | gene rule | PMID
6-phospho-beta-galactosidase | H2O + Lactose-6-phosphate → D-Glucose + D-Galactose 6-phosphate | cytosol | - | NC_014334_2_2403 | -
Galactose-6-phosphate isomerase | D-Galactose 6-phosphate ⇌ D-Tagatose 6-phosphate | cytosol | - | NC_014334_2_571 and NC_014334_2_572 | -
Galactose 1 phosphate uridylyltransferase | Alpha-D-Galactose 1-phosphate + H+ + UTP ⇌ Diphosphate + UDPgalactose | cytosol | 2.7.7.64 | NC_014334_2_559 | -
Raffinose galactohydrolase | H2O + Raffinose → D-Galactose + Sucrose | cytosol | 3.2.1.22 | NC_014334_2_894 | -

Genes: NC_014334_2_2403, NC_014334_2_571, NC_014334_2_572, NC_014334_2_559, NC_014334_2_894

Subsystem: Galactose metabolism